Tropane, piperidine and pyridine alkaloid biosynthesis in Methanococcus maripaludis X1
Subsystem of Path2Models BMID000000141136, a genome-scale metabolic model of Methanococcus maripaludis X1. It holds 2 reactions and 4 genes.
The model assigns no subsystems; reactions are grouped by the KEGG pathway of their KEGG reaction, so a group may be only a fragment of its pathway. Arrows are two-way because the pipeline did not curate directions.

1. L-Phenylalanine:2-oxoglutarate aminotransferase, EC 2.6.1.1, 2.6.1.24, 2.6.1.42, 2.6.1.5, 2.6.1.57, 2.6.1.58, 2.6.1.60, 2.6.1.7, 2.6.1.9
   2-oxoglutarate + L-phenylalanine <-> keto-phenylpyruvate + L-glutamate  (intracellular)
   Genes: hisC [GYY_06910] or GYY_RS06050 [GYY_06195] or MetaCyc_GH1C_417_MONOMER or MetaCyc_GH1C_1689_MONOMER

2. L-phenylalanine:pyruvate aminotransferase, EC 2.6.1.58
   pyruvate + L-phenylalanine <-> keto-phenylpyruvate + L-alanine zwitterion  (intracellular)
   Genes: GYY_RS06050 [GYY_06195] or hisC [GYY_06910]

Genes: hisC, GYY_RS06050, MetaCyc_GH1C_417_MONOMER, MetaCyc_GH1C_1689_MONOMER